Starch and sucrose metabolism in an organism or community that the file does not name
Subsystem of Prokaryote_Universal (emmamglass/reconstructor), a genome-scale metabolic model of an organism or community that the file does not name. It holds 135 reactions.
The model file names no subsystems; reactions are grouped by the subsystem or pathway that their identifiers have in BiGG, VMH, KEGG or MetaCyc, so a group may be only a fragment of its pathway.

reaction | equation | compartment | EC | gene rule | PMID
rxn00553_c: UDPglucose:D-fructose-6-phosphate 2-alpha-D-glucosyltransferase | UDP-glucose + D-fructose-6-phosphate <=> UDP + 6-Phosphosucrose | cytosol | 2.4.1.14 | - | -
rxn00578_c: Sucrose-6F-Phosphate Phosphohydrolase | H2O + 6-Phosphosucrose => Phosphate + Sucrose | cytosol | 3.1.3.24 | - | -
rxn00577_c: Sucrose:Phosphate Alpha-D-Glucosyltransferase | Phosphate + Sucrose <=> D-Fructose + Glucose-1-phosphate | cytosol | 2.4.1.7 | - | -
rxn00579_c: UDPglucose:D-fructose 2-alpha-D-glucosyltransferase | UDP-glucose + D-Fructose <=> UDP + Sucrose | cytosol | 2.4.1.13 | - | -
rxn00580_c: Sucrose:(acceptor) 3-oxidoreductase | FAD + Sucrose <=> FADH2 + 3-Ketosucrose | cytosol | 1.1.99.13 | - | -
rxn05899_c: Protein-Npi-Phospho-L-Histidine:Sugar Phosphotransferase | Sucrose + Protein N-pros-phosphohistidine <=> 6-Phosphosucrose + Protein histidine | cytosol | 2.7.1.69 | - | -
rxn02760_c: Sucrose 6-phosphate fructohydrolase | H2O + 6-Phosphosucrose <=> D-glucose-6-phosphate + D-Fructose | cytosol | 3.2.1.26 | - | -
rxn00606_c: alpha,alpha-Trehalose-6-phosphate phosphoglucohydrolase | H2O + Trehalose 6-phosphate <=> D-Glucose + D-glucose-6-phosphate | cytosol | 3.2.1.122, 3.2.1.93 | - | -
rxn00007_c: alpha,alpha-Trehalose glucohydrolase | H2O + TRHL <=> 2 D-Glucose | cytosol | 3.2.1.28 | - | -
rxn00022_c: Maltose Glucohydrolase | H2O + Maltose <=> 2 D-Glucose | cytosol | 3.2.1.20 | - | -
rxn00222_c: Cellobiose Glucohydrolase | H2O + CELB <=> 2 D-Glucose | cytosol | 3.2.1.21, 3.2.1.74 | - | -
rxn00607_c: Maltose-6'-phosphate 6-phosphoglucohydrolase | H2O + maltose-6-phosphate <=> D-Glucose + D-glucose-6-phosphate | cytosol | 3.2.1.122 | - | -
rxn00698_c: Cellobiose:Phosphate Alpha-D-Glucosyltransferase | Phosphate + CELB <=> D-Glucose + Glucose-1-phosphate | cytosol | 2.4.1.20 | - | -
rxn01051_c: Cellotriose Glucohydrolase | H2O + Cellotriose <=> D-Glucose + CELB | cytosol | 3.2.1.74 | - | -
rxn01132_c: Maltose:Phosphate 1-Beta-D-Glucosyltransferase | D-Glucose + beta-D-Glucose 1-phosphate => Phosphate + Maltose | cytosol | 2.4.1.8 | - | -
rxn01134_c: Maltose alpha-D-glucosylmutase | Maltose <=> TRHL | cytosol | 5.4.99.16 | - | -
rxn02004_c: Trehalose-6-phosphate phosphohydrolase | H2O + Trehalose 6-phosphate <=> Phosphate + TRHL | cytosol | 3.1.3.12 | - | -
rxn11965_c: rxn11965 | TRHL + Protein N-pros-phosphohistidine <=> Trehalose 6-phosphate + Protein histidine | cytosol | 2.7.1.69 | - | -
rxn15073_c: Alpha,Alpha-Trehalose-6-Phosphate Phosphoglucohydrolase | H2O + Trehalose 6-phosphate <=> ALPHA-D-GLUCOSE + 6-O-phosphonato-alpha-D-glucopyranose | cytosol | 3.2.1.122 | - | -
rxn15002_c: R06103 | H2O + TRHL <=> 2 ALPHA-D-GLUCOSE | cytosol | 3.2.1.28 | - | -
rxn15010_c: Maltose Glucohydrolase | H2O + alpha-Maltose <=> 2 ALPHA-D-GLUCOSE | cytosol | 3.2.1.20 | - | -
rxn15011_c: maltose glucohydrolase | H2O + Maltose <=> 2 ALPHA-D-GLUCOSE | cytosol | 3.2.1.20 | - | -
rxn15033_c: cellobiose glucohydrolase | H2O + alpha-Cellobiose <=> 2 ALPHA-D-GLUCOSE | cytosol | 3.2.1.21 | - | -
rxn15069_c: Sucrose Alpha-Glucohydrolase | H2O + Sucrose <=> ALPHA-D-GLUCOSE + FRUCTOSE | cytosol | 3.2.1.20, 3.2.1.26, 3.2.1.48 | - | -
rxn15075_c: Maltose-6'-phosphate 6-phosphoglucohydrolase | H2O + maltose-6-phosphate <=> ALPHA-D-GLUCOSE + 6-O-phosphonato-alpha-D-glucopyranose | cytosol | 3.2.1.122 | - | -
rxn15097_c: cellobiose:phosphate alpha-D-glucosyltransferase | Phosphate + alpha-Cellobiose <=> Glucose-1-phosphate + ALPHA-D-GLUCOSE | cytosol | 2.4.1.20 | - | -
rxn00695_c: Atp:Alpha-D-Glucose-1-Phosphate Adenylyltransferase | ATP + Glucose-1-phosphate => PPi + ADPglucose | cytosol | 2.7.7.27 | - | -
rxn00697_c: Adp-Glucose Glucose-1-Phosphohydrolase | H2O + ADPglucose => AMP + 2 H+ + Glucose-1-phosphate | cytosol | 3.6.1.21 | - | -
rxn00696_c: ATP:D-glucose-1-phosphate 6-phosphotransferase | ATP + H+ + Glucose-1-phosphate <=> ADP + alpha-D-glucose-1,6-biphosphate | cytosol | 2.7.1.10 | - | -
rxn01215_c: 3-Phospho-D-Glyceroyl-Phosphate:Alpha-D-Glucose-1-Phosphate 6-Phosphotransferase | H+ + Glucose-1-phosphate + 1,3-Bisphospho-D-glycerate <=> 3-Phosphoglycerate + alpha-D-glucose-1,6-biphosphate | cytosol | 2.7.1.106 | - | -
rxn00700_c: GTP:alpha-D-glucose-1-phosphate guanylyltransferase | GTP + Glucose-1-phosphate <=> PPi + GDP-glucose | cytosol | 2.7.7.34 | - | -
rxn00919_c: GDPglucose sugarphosphohydrolase | H2O + GDP-glucose => 2 H+ + Glucose-1-phosphate + GMP | cytosol | 3.6.1.21 | - | -
rxn00702_c: Ctp:Alpha-D-Glucose-1-Phosphate Cytidylyltransferase | CTP + Glucose-1-phosphate <=> PPi + CDP-glucose | cytosol | 2.7.7.33 | - | -
rxn06096_c: 1,4-alpha-D-Glucan:orthophosphate alpha-D-glucosyltransferase | Phosphate + Starch <=> Glucose-1-phosphate + Amylose | cytosol | 2.4.1.1 | - | -
rxn15098_c: Cellobiose:Phosphate Alpha-D-Glucosyltransferase | Glucose-1-phosphate + beta-D-Glucose => Phosphate + beta-Cellobiose | cytosol | 2.4.1.20 | - | -
rxn15007_c: Cellobiose Glucohydrolase | H2O + beta-Cellobiose <=> 2 beta-D-Glucose | cytosol | 3.2.1.21 | - | -
rxn00020_c: Cellobiose Glucohydrolase | H2O + CELB <=> 2 beta-D-Glucose | cytosol | 3.2.1.21 | - | -
rxn15203_c: cellotriose glucohydrolase | H2O + Cellotriose <=> beta-D-Glucose + beta-Cellobiose | cytosol | 3.2.1.74 | - | -
rxn15233_c: Isomaltose 6-alpha-D-glucanohydrolase | H2O + Brachiose <=> beta-D-Glucose + ALPHA-D-GLUCOSE | cytosol | 3.2.1.10 | - | -
rxn15359_c: Alpha,Alpha-Trehalose:Orthophosphate Beta-D-Glucosyltransferase | beta-D-Glucose + beta-D-Glucose 1-phosphate => Phosphate + TRHL | cytosol | 2.4.1.64 | - | -
rxn13954_c: ADP-glucose: D-glucose 1-alpha-D-glucosyltransferase | D-Glucose + ADPglucose <=> ADP + TRHL | cytosol | 2.4.1.245 | - | -
rxn15225_c: Maltose alpha-D-glucosylmutase | alpha-Maltose <=> TRHL | cytosol | 5.4.99.16 | - | -
rxn15226_c: Maltose alpha-D-glucosylmutase | Maltose <=> TRHL | cytosol | 5.4.99.16 | - | -
rxn15876_c: ADP-glucose: D-glucose 1-alpha-D-glucosyltransferase | beta-D-Glucose + ADPglucose <=> ADP + TRHL | cytosol | 2.4.1.245 | - | -
rxn15877_c: ADP-glucose: D-glucose 1-alpha-D-glucosyltransferase | ADPglucose + ALPHA-D-GLUCOSE <=> ADP + TRHL | cytosol | 2.4.1.245 | - | -
rxn29924_c: Trehalose-6-Phosphate Phosphohydrolase | H2O + Trehalose 6-phosphate <=> Phosphate + TRHL | cytosol | 3.1.3.12 | - | -
rxn29977_c: R06103 | H2O + TRHL <=> 2 D-Glucose | cytosol | 3.2.1.28 | - | -
rxn01966_c: alpha,alpha-Trehalose:orthophosphate beta-D-glucosyltransferase | D-Glucose + beta-D-Glucose 1-phosphate => Phosphate + TRHL | cytosol | 2.4.1.64 | - | -
rxn30219_c: Alpha,Alpha-Trehalase | H2O + TRHL <=> 2 D-Glucose | cytosol | 3.2.1.28 | - | -
rxn02695_c: 1,4-beta-D-Glucan glucohydrolase | H2O + Cellotetraose <=> D-Glucose + Cellotriose | cytosol | 3.2.1.74 | - | -
rxn02696_c: 1,4-beta-D-Glucan glucohydrolase | H2O + Cellopentaose <=> D-Glucose + Cellotetraose | cytosol | 3.2.1.74 | - | -
rxn03487_c: 1,4-beta-D-Glucan glucohydrolase | H2O + Celloheptaose <=> D-Glucose + Cellohexaose | cytosol | 3.2.1.74 | - | -
rxn03488_c: 1,4-beta-D-Glucan glucohydrolase | H2O + Cellohexaose <=> D-Glucose + Cellopentaose | cytosol | 3.2.1.74 | - | -
rxn05746_c: Maltodextrin glucosidase (maltotriose) | H2O + Amylotriose <=> D-Glucose + Maltose | cytosol | 2.4.1.8, 3.2.1.20 | - | -
rxn06094_c: Dextrin 6-alpha-D-glucanohydrolase | H2O + Starch <=> D-Glucose + Amylose | cytosol | 3.2.1.33 | - | -
rxn06403_c: D-Glucoside glucohydrolase | H2O + D-Glucoside <=> D-Glucose + ROH | cytosol | 3.2.1.21 | - | -
rxn08126_c: Amylomaltase (maltotriose) | Maltose + Amylotriose <=> D-Glucose + Maltotetraose | cytosol | 2.4.1.25, 2.4.1.8, 3.2.1.20 | - | -
rxn08127_c: Amylomaltase (maltotetraose) | Maltose + Maltotetraose <=> D-Glucose + Maltopentaose | cytosol | 2.4.1.25, 2.4.1.8, 3.2.1.20 | - | -
rxn08128_c: Amylomaltase (maltopentaose) | Maltose + Maltopentaose <=> D-Glucose + Maltohexaose | cytosol | 2.4.1.25, 2.4.1.8, 3.2.1.20 | - | -
rxn30130_c: Probable alpha-glucosidase FSP2 | H2O + Maltose <=> 2 D-Glucose | cytosol | 3.2.1.20 | - | -
rxn30251_c: Beta-Glucosidase (Cellobiose) | H2O + CELB <=> 2 D-Glucose | cytosol | 3.2.1.21, 3.2.1.74 | - | -
rxn30442_c: Alpha,Alpha-Trehalase (Vacuolar) | H2O + TRHL <=> 2 D-Glucose | cytosol | 3.2.1.28 | - | -
rxn32119_c: Cellobiose Glucohydrolase | H2O + CELB <=> 2 D-Glucose | cytosol | 3.2.1.21, 3.2.1.74 | - | -
rxn39310_c: Isomaltose 6-Alpha-D-Glucanohydrolase | H2O + Brachiose <=> D-Glucose + ALPHA-D-GLUCOSE | cytosol | 3.2.1.10 | - | -
rxn15202_c: cellotriose glucohydrolase | H2O + Cellotriose <=> alpha-Cellobiose + ALPHA-D-GLUCOSE | cytosol | 3.2.1.74 | - | -
rxn15222_c: Maltose:phosphate 1-beta-D-glucosyltransferase | beta-D-Glucose 1-phosphate + ALPHA-D-GLUCOSE => Phosphate + Maltose | cytosol | 2.4.1.8 | - | -
rxn06592_c: Protein-N(pai)-phosphohistidine:sugar N(pai)-phosphotransferase | Maltose + Protein N-pros-phosphohistidine <=> maltose-6-phosphate + Protein histidine | cytosol | 2.7.1.69 | - | -
rxn15448_c: Protein-N(pai)-phosphohistidine:sugar N(pai)-phosphotransferase | alpha-Maltose + Protein N-pros-phosphohistidine <=> maltose-6-phosphate + Protein histidine | cytosol | 2.7.1.69 | - | -
rxn15449_c: Protein-N(pai)-phosphohistidine:sugar N(pai)-phosphotransferase | Maltose + Protein N-pros-phosphohistidine <=> maltose-6-phosphate + Protein histidine | cytosol | 2.7.1.69 | - | -
rxn40273_c: Maltose 6'-Phosphate Phosphohydrolase | H2O + maltose-6-phosphate => Phosphate + Maltose | cytosol | 1.11.1.13, 1.16.3.-, 2.4.1.25 | - | -
rxn16790_c: ATP:alpha-maltose 1-phosphotransferase | ATP + Maltose <=> ADP + H+ + 4-O-alpha-D-glucopyranosyl-1-O-phosphonato-alpha-D-glucopyranose | cytosol | 2.7.1.175 | - | -
rxn16791_c: ATP:alpha-maltose 1-phosphotransferase | ATP + alpha-Maltose <=> ADP + H+ + 4-O-alpha-D-glucopyranosyl-1-O-phosphonato-alpha-D-glucopyranose | cytosol | 2.7.1.175 | - | -
rxn16792_c: ATP:alpha-maltose 1-phosphotransferase | ATP + Maltose <=> ADP + H+ + 4-O-alpha-D-glucopyranosyl-1-O-phosphonato-alpha-D-glucopyranose | cytosol | 2.7.1.175 | - | -
rxn32594_c: maltose glucohydrolase | H2O + Maltose <=> 2 ALPHA-D-GLUCOSE | cytosol | 3.2.1.20 | - | -
rxn15360_c: Alpha,Alpha-Trehalose:Orthophosphate Beta-D-Glucosyltransferase | beta-D-Glucose 1-phosphate + ALPHA-D-GLUCOSE => Phosphate + TRHL | cytosol | 2.4.1.64 | - | -
rxn31095_c: R06228 | H2O + Trehalose 6-phosphate <=> Phosphate + TRHL | cytosol | 3.1.3.12 | - | -
rxn38812_c: R06228 | H2O + Trehalose 6-phosphate <=> Phosphate + TRHL | cytosol | 3.1.3.12 | - | -
rxn15426_c: 1,4-beta-D-Glucan glucohydrolase | H2O + Cellotetraose <=> Cellotriose + ALPHA-D-GLUCOSE | cytosol | 3.2.1.74 | - | -
rxn15425_c: 1,4-beta-D-Glucan glucohydrolase | H2O + Cellotetraose <=> beta-D-Glucose + Cellotriose | cytosol | 3.2.1.74 | - | -
rxn15427_c: 1,4-beta-D-Glucan glucohydrolase | H2O + Cellopentaose <=> beta-D-Glucose + Cellotetraose | cytosol | 3.2.1.74 | - | -
rxn15520_c: 1,4-beta-D-Glucan glucohydrolase | H2O + Celloheptaose <=> beta-D-Glucose + Cellohexaose | cytosol | 3.2.1.74 | - | -
rxn15522_c: 1,4-beta-D-Glucan glucohydrolase | H2O + Cellohexaose <=> beta-D-Glucose + Cellopentaose | cytosol | 3.2.1.74 | - | -
rxn21112_c: cellobiose beta-glucosidase | H2O + beta-Cellobiose <=> 2 beta-D-Glucose | cytosol | 3.2.1.21 | - | -
rxn28164_c: cellobiose beta-glucosidase | H2O + beta-Cellobiose <=> 2 beta-D-Glucose | cytosol | 3.2.1.21 | - | -
rxn33580_c: Cellobiose Glucohydrolase | H2O + CELB <=> 2 beta-D-Glucose | cytosol | 3.2.1.21 | - | -
rxn15428_c: 1,4-beta-D-Glucan glucohydrolase | H2O + Cellopentaose <=> Cellotetraose + ALPHA-D-GLUCOSE | cytosol | 3.2.1.74 | - | -
rxn15521_c: 1,4-beta-D-Glucan glucohydrolase | H2O + Celloheptaose <=> Cellohexaose + ALPHA-D-GLUCOSE | cytosol | 3.2.1.74 | - | -
rxn15523_c: 1,4-beta-D-Glucan glucohydrolase | H2O + Cellohexaose <=> Cellopentaose + ALPHA-D-GLUCOSE | cytosol | 3.2.1.74 | - | -
rxn15560_c: Maltose:phosphate 1-beta-D-glucosyltransferase | beta-D-Glucose 1-phosphate + ALPHA-D-GLUCOSE => Phosphate + Maltose | cytosol | 2.4.1.8 | - | -
rxn32595_c: maltose glucohydrolase | H2O + Maltose <=> 2 ALPHA-D-GLUCOSE | cytosol | 3.2.1.20 | - | -
rxn28252_c: R06088 | H2O + Sucrose <=> ALPHA-D-GLUCOSE + FRUCTOSE | cytosol | 3.2.1.20, 3.2.1.26, 3.2.1.48 | - | -
rxn28253_c: R06088 | H2O + Sucrose <=> ALPHA-D-GLUCOSE + FRUCTOSE | cytosol | 3.2.1.20, 3.2.1.26, 3.2.1.48 | - | -
rxn28254_c: R06088 | H2O + Sucrose <=> ALPHA-D-GLUCOSE + FRUCTOSE | cytosol | 3.2.1.20, 3.2.1.26, 3.2.1.48 | - | -
rxn28255_c: R06088 | H2O + Sucrose <=> ALPHA-D-GLUCOSE + FRUCTOSE | cytosol | 3.2.1.20, 3.2.1.26, 3.2.1.48 | - | -
rxn28256_c: R06088 | H2O + Sucrose <=> ALPHA-D-GLUCOSE + FRUCTOSE | cytosol | 3.2.1.20, 3.2.1.26, 3.2.1.48 | - | -
rxn30805_c: RXN-2141 | H2O + alpha-Maltose <=> 2 ALPHA-D-GLUCOSE | cytosol | 3.2.1.20 | - | -
rxn31207_c: Alpha-Xylosidase, Putative; Located In Endomembrane System | H2O + alpha-Maltose <=> 2 ALPHA-D-GLUCOSE | cytosol | 3.2.1.20 | - | -
rxn39323_c: Dextrin 6-Alpha-D-Glucanohydrolase | H2O + Starch <=> Amylose + ALPHA-D-GLUCOSE | cytosol | - | - | -
rxn31426_c: 1,4-alpha-D-Glucan:orthophosphate alpha-D-glucosyltransferase | Glucose-1-phosphate + Amylose <=> Phosphate + Starch | cytosol | 2.4.1.1 | - | -
rxn39403_c: D-Glucoside Glucohydrolase | H2O + D-Glucoside <=> ROH + ALPHA-D-GLUCOSE | cytosol | - | - | -
rxn06402_c: Udp-Glucose:Beta-D-Glucosyltransferase (Acceptor-Unspecific) | UDP-glucose + ROH <=> UDP + D-Glucoside | cytosol | 2.4.1.35 | - | -
rxn15435_c: ATP:D-fructose 6-phosphotransferase | ATP + FRUCTOSE <=> ADP + H+ + 6-O-phosphonato-beta-D-fructofuranose | cytosol | 2.7.1.1, 2.7.1.4 | - | -
rxn15062_c: Udp-Glucose:D-Fructose-6-Phosphate 2-Alpha-D-Glucosyltransferase | UDP-glucose + 6-O-phosphonato-beta-D-fructofuranose <=> UDP + 6-Phosphosucrose | cytosol | 2.4.1.14 | - | -
rxn15604_c: R06212 | Sucrose + Protein N-pros-phosphohistidine <=> 6-Phosphosucrose + Protein histidine | cytosol | 2.7.1.69 | - | -
rxn30018_c: Beta-Fructofuranosidase | H2O + 6-Phosphosucrose <=> D-glucose-6-phosphate + D-Fructose | cytosol | 3.2.1.26 | - | -
rxn33446_c: SUCROSE-SYNTHASE-RXN | UDP-glucose + D-Fructose <=> UDP + Sucrose | cytosol | 2.4.1.13 | - | -
rxn31084_c: SUCROSE-SYNTHASE-RXN | UDP-glucose + keto-D-fructose <=> UDP + Sucrose | cytosol | 2.4.1.13 | - | -
rxn39272_c: Protein-Npi-Phospho-L-Histidine:Sugar Phosphotransferase | Sucrose + Protein N-pros-phosphohistidine <=> Protein histidine + 6-O-Phosphonosucrose | cytosol | - | - | -
rxn39433_c: Sucrose 6-Phosphate Fructohydrolase | H2O + 6-O-Phosphonosucrose <=> 6-O-phosphonato-alpha-D-glucopyranose + FRUCTOSE | cytosol | - | - | -
rxn15362_c: Udpglucose:D-Glucose-6-Phosphate 1-Alpha-D-Glucosyltransferase | UDP-glucose + 6-O-phosphonato-alpha-D-glucopyranose <=> UDP + Trehalose 6-phosphate | cytosol | 2.4.1.15 | - | -
rxn29923_c: Udp-Glucose-Glucosephosphate Glucosyltransferase | UDP-glucose + 6-O-phosphonato-alpha-D-glucopyranose <=> UDP + Trehalose 6-phosphate | cytosol | 2.4.1.15 | - | -
rxn35505_c: Udpglucose:D-Glucose-6-Phosphate 1-Alpha-D-Glucosyltransferase, Nucleus | UDP-glucose + 6-O-phosphonato-alpha-D-glucopyranose <=> UDP + Trehalose 6-phosphate | cytosol | 2.4.1.15 | - | -
rxn19731_c: Fructokinase (Phosphorylating) | ATP + FRUCTOSE <=> ADP + H+ + 6-O-phosphonato-beta-D-fructofuranose | cytosol | 2.7.1.1, 2.7.1.4 | - | -
rxn38344_c: Hexokinase | ATP + FRUCTOSE <=> ADP + H+ + 6-O-phosphonato-beta-D-fructofuranose | cytosol | 2.7.1.1, 2.7.1.4 | - | -
rxn31083_c: R06211 | H2O + 6-Phosphosucrose => Phosphate + Sucrose | cytosol | 3.1.3.24 | - | -
rxn31919_c: Sucrose-Phosphatase | H2O + 6-Phosphosucrose => Phosphate + Sucrose | cytosol | 3.1.3.24 | - | -
rxn19776_c: Adenosine Diphosphate Glucose Pyrophosphorylase | ATP + Glucose-1-phosphate => PPi + ADPglucose | cytosol | 2.7.7.27 | - | -
rxn33331_c: ADP-glucose Glucose-1-phosphohydrolase | H2O + ADPglucose => AMP + 2 H+ + Glucose-1-phosphate | cytosol | 3.6.1.21 | - | -
rxn32349_c: Glucose-1-Phosphate Guanylyltransferase | GTP + Glucose-1-phosphate <=> PPi + GDP-glucose | cytosol | 2.7.7.34 | - | -
rxn32351_c: Glucose-1-Phosphate Guanylyltransferase | GTP + Glucose-1-phosphate <=> PPi + GDP-glucose | cytosol | 2.7.7.34 | - | -
rxn32352_c: Glucose-1-Phosphate Guanylyltransferase | GTP + Glucose-1-phosphate <=> PPi + GDP-glucose | cytosol | 2.7.7.34 | - | -
rxn32355_c: Glucose-1-Phosphate Guanylyltransferase | GTP + Glucose-1-phosphate <=> PPi + GDP-glucose | cytosol | 2.7.7.34 | - | -
rxn39278_c: Atp:D-Glucose-1-Phosphate 6-Phosphotransferase | ATP + Glucose-1-phosphate <=> ADP + H+ + D-glucose-1,6-biphosphate | cytosol | 2.7.1.10 | - | -
rxn39305_c: 3-Phospho-D-Glyceroyl-Phosphate:Alpha-D-Glucose-1-Phosphate 6-Phosphotransferase | Glucose-1-phosphate + 1,3-Bisphospho-D-glycerate => H+ + 3-Phosphoglycerate + D-glucose-1,6-biphosphate | cytosol | 2.7.1.106 | - | -
rxn01007_c: Udp-D-Glucuronate Carboxy-Lyase (Udp-D-Xylose-Forming) | H+ + UDPglucuronate => CO2 + UDP-xylose | cytosol | 4.1.1.35 | - | -
rxn01008_c: UDPglucuronate 4-epimerase | UDPglucuronate <=> UDPgalacturonate | cytosol | 5.1.3.6 | - | -
rxn33244_c: Udp-Glucuronate 4-Epimerase | UDPglucuronate <=> UDPgalacturonate | cytosol | 5.1.3.6 | - | -
rxn33253_c: Udp-Glucuronate 4-Epimerase | UDPglucuronate <=> UDPgalacturonate | cytosol | 5.1.3.6 | - | -
rxn33255_c: Udp-Glucuronate 4-Epimerase | UDPglucuronate <=> UDPgalacturonate | cytosol | 5.1.3.6 | - | -
rxn38824_c: UDP glucuronic epimerase | UDPglucuronate <=> UDPgalacturonate | cytosol | 5.1.3.6 | - | -
rxn01967_c: beta-D-Glucose 1-phosphate 1,6-phosphomutase | beta-D-Glucose 1-phosphate <=> beta-D-Glucose 6-phosphate | cytosol | 5.4.2.6 | - | -
rxn27409_c: Udp-Glucuronate Decarboxylase | H+ + UDPglucuronate => CO2 + UDP-xylose | cytosol | 4.1.1.35 | - | -
rxn27410_c: Udp-Glucuronate Decarboxylase | H+ + UDPglucuronate => CO2 + UDP-xylose | cytosol | 4.1.1.35 | - | -
rxn32977_c: Udp-Glucuronate Decarboxylase | H+ + UDPglucuronate => CO2 + UDP-xylose | cytosol | 4.1.1.35 | - | -
rxn32978_c: Udp-Glucuronate Decarboxylase | H+ + UDPglucuronate => CO2 + UDP-xylose | cytosol | 4.1.1.35 | - | -